Folate metabolism in Lactobacillus fermentum ATCC 14931
Subsystem of AGORA2 Lactobacillus fermentum ATCC 14931, a genome-scale metabolic model of Lactobacillus fermentum ATCC 14931, version 2.01. It holds 21 reactions and 15 genes.
Reactions are grouped by the subsystem they have in other AGORA2 strains.

- 7,8-dihydroneopterin 3-triphosphate(4-) + 3 H2O → Dihydroneopterin + 2 H+ + 3 phosphate in the cytoplasm. alkaline phosphatase (Dihydroneopterin) (EC 3.1.3.1), no gene assigned.
- Dihydroneopterin → 2-Amino-4-hydroxy-6-hydroxymethyl-7,8-dihydropteridine + glycolaldehyde in the cytoplasm. dihydroneopterin aldolase (EC 4.1.2.25), encoded by 525325.3.1355_7.peg.
- 2-Amino-4-hydroxy-6-hydroxymethyl-7,8-dihydropteridine + 4-Aminobenzoate → Dihydropteroate + H2O in the cytoplasm. dihydropteroate synthase (EC 2.5.1.15), encoded by 525325.3.peg.1360.
- ATP + Dihydropteroate + L-glutamate → ADP + 7,8-Dihydrofolate + H+ + phosphate in the cytoplasm. dihydrofolate synthase (EC 6.3.2.12), encoded by 525325.3.1358_11_19.peg or 525325.3.915_11_19.peg.
- 7,8-Dihydrofolate + NADP+ ⇌ Folate + NADPH in the cytoplasm. dihydrofolate reductase (EC 1.5.1.3), encoded by 525325.3.peg.1119.
- 7,8-Dihydrofolate + H+ + NADPH ⇌ NADP+ + 5,6,7,8-Tetrahydrofolate in the cytoplasm. Dihydrofolate Reductase (EC 1.5.1.3), encoded by 525325.3.1119_12.peg.
- ATP + L-glutamate + 5,6,7,8-Tetrahydrofolate → ADP + H+ + phosphate + Tetrahydrofolyl-[Glu](2) in the cytoplasm. TetrahydrofolateL-glutamate gamma-ligase (ADP-forming) (EC 6.3.2.17), encoded by 525325.3.1358_11_19.peg or 525325.3.915_11_19.peg.
- ATP + Formate + 5,6,7,8-Tetrahydrofolate → 10-Formyltetrahydrofolate + ADP + phosphate in the cytoplasm. Formate-Tetrahydrofolate Ligase (EC 6.3.2.17), encoded by 525325.3.peg.607.
- 10-Formyltetrahydrofolate + ATP + 4 L-glutamate → 10-formyltetrahydrofolate-[Glu](5) + ADP + 3 H2O + H+ + phosphate in the cytoplasm. Folylpolyglutamate Synthetase (10Fthf) (EC 6.3.2.17), encoded by 525325.3.peg.1358 or 525325.3.peg.915.
- H2O + 5,10-Methenyltetrahydrofolate ⇌ 10-Formyltetrahydrofolate + H+ in the cytoplasm. Methenyltetrahydrofolate Cyclohydrolase (EC 3.5.4.9), encoded by 525325.3.peg.1437 or 525325.3.peg.607.
- 2-Amino-4-hydroxy-6-hydroxymethyl-7,8-dihydropteridine + ATP → 2-Amino-4-hydroxy-6-hydroxymethyl-7,8-dihydropteridine diphosphate + AMP + H+ in the cytoplasm. 2-amino-4-hydroxy-6-hydroxymethyldihydropteridine diphosphokinase (EC 2.7.6.3), encoded by 525325.3.1356.peg.
- 2-Amino-4-hydroxy-6-hydroxymethyl-7,8-dihydropteridine diphosphate + 4-Aminobenzoate → Dihydropteroate + Diphosphate in the cytoplasm. dihydropteroate synthase (EC 2.5.1.15), encoded by 525325.3.1360.peg.
- meso-2,6-Diaminoheptanedioate + H2O + NADP+ ⇌ H+ + L-2-Amino-6-oxopimelate + NADPH + Ammonium in the cytoplasm. Meso-diaminopimelate D-dehydrogenase (EC 1.4.1.16), encoded by 525325.3.1153.peg.
- 7,8-dihydroneopterin 3-triphosphate(4-) + H2O → Dihydroneopterin monophosphate + H+ + Diphosphate in the cytoplasm. Dihydroneopterin triphosphate pyrophosphatase (EC 3.6.1.-), no gene assigned.
- Dihydroneopterin monophosphate + H2O → Dihydroneopterin + phosphate in the cytoplasm. Dihydroneopterin monophosphate dephosphorylase (EC 3.6.1.-), no gene assigned.
- 5-formyltetrahydrofolate(2-) + ATP → ADP + 5,10-Methenyltetrahydrofolate + phosphate in the cytoplasm. 5-Formethyltetrahydrofolate Cyclo-Ligase (EC 6.3.3.2), encoded by 525325.3.peg.1419.
- 5,10-Methylenetetrahydrofolate + NADP+ ⇌ 5,10-Methenyltetrahydrofolate + NADPH in the cytoplasm. Methylenetetrahydrofolate Dehydrogenase (NADP) (EC 1.5.1.5), encoded by 525325.3.peg.1437.
- GTP + H2O → Formamidopyrimidine nucleoside triphosphate in the cytoplasm. GTP 7, 8-8, 9-Dihydrolase (EC 3.5.4.16), encoded by 525325.3.peg.1357.
- Formamidopyrimidine nucleoside triphosphate + H2O → 2,5-Diaminopyrimidine nucleoside triphosphate + Formate + H+ in the cytoplasm. Formamidopyrimidine Nucleoside Triphosphate 7, 8-8, 9-Dihydrolase (EC 3.5.4.16), encoded by 525325.3.peg.1357.
- 2,5-Diaminopyrimidine nucleoside triphosphate → 2,5-Diamino-6-(5-triphosphoryl-3,4-trihydroxy-2-oxopentyl)- amino-4-oxopyrimidine in the cytoplasm. GTP 7, 8-8, 9-Dihydrolase (EC 3.5.4.16), encoded by 525325.3.peg.1357.
- 7,8-dihydroneopterin 3-triphosphate(4-) + H2O → 2,5-Diamino-6-(5-triphosphoryl-3,4-trihydroxy-2-oxopentyl)- amino-4-oxopyrimidine in the cytoplasm. 2-Amino-4-Hydroxy-6- (Erythro-1, 2, 3-Trihydroxypropyl) Dihydropteridine Triphosphate 7, 8-8, 9-Dihydrolase (EC 3.5.4.16), encoded by 525325.3.peg.1357.

Genes: 525325.3.1153.peg, 525325.3.peg.1119, 525325.3.1119_12.peg, 525325.3.1358_11_19.peg, 525325.3.915_11_19.peg, 525325.3.1355_7.peg, 525325.3.peg.1360, 525325.3.1360.peg, 525325.3.peg.1358, 525325.3.peg.915, 525325.3.peg.1419, 525325.3.peg.607, 525325.3.1356.peg, 525325.3.peg.1437, 525325.3.peg.1357